D-Glutamine and D-glutamate metabolism in Lacticaseibacillus casei
Subsystem of Lactobacillus casei strain Z11 (Tjmoutinho/Lactobacillus), a genome-scale metabolic model of Lacticaseibacillus casei. It holds 3 reactions and 3 genes.
The model file names no subsystems; reactions are grouped by the subsystem or pathway that their identifiers have in BiGG, VMH, KEGG or MetaCyc, so a group may be only a fragment of its pathway.

1. glutamate racemase, EC 5.1.1.3
   L-Glutamate ⇌ D-Glutamate  (cytosol)
   Genes: 1582__SBML_DOTNSBML_DOT__peg_._1135 or 1582__SBML_DOTNSBML_DOT__peg_._2119

2. UDP-N-acetylmuramoyl-L-alanine:D-glutamate ligase(ADP-forming), EC 6.3.2.9
   ATP + D-Glutamate + UDP-N-acetylmuramoyl-L-alanine → ADP + Phosphate + H+ + UDP-N-acetylmuramoyl-L-alanyl-D-glutamate  (cytosol)
   Genes: 1582__SBML_DOTNSBML_DOT__peg_._2297

3. UDP-N-acetylmuramate:L-alanine ligase (ADP-forming), EC 6.3.2.8
   ATP + L-Alanine + UDP-MurNAc → ADP + Phosphate + H+ + UDP-N-acetylmuramoyl-L-alanine  (cytosol)

Genes: 1582__SBML_DOTNSBML_DOT__peg_._2297, 1582__SBML_DOTNSBML_DOT__peg_._1135, 1582__SBML_DOTNSBML_DOT__peg_._2119